Peptide metabolism in Staphylococcus aureus M0622
Subsystem of AGORA2 Staphylococcus aureus M0622, a genome-scale metabolic model of Staphylococcus aureus M0622, version 2.01. It holds 18 reactions and 3 genes.

- L-alanyl-L-aspartate + Water <=> L-alanine + L-aspartate in the cytosol. Hydrolysis of L-alanyl-L-aspartate (EC 3.4.11.23), encoded by U33_RS13320 or U33_RS08210 or U33_RS11095.
- L-alanyl-L-glutamine + Water <=> L-alanine + L-glutamine in the cytosol. Hydrolysis of L-alanyl-L-glutamine (EC 3.4.11.23), encoded by U33_RS13320 or U33_RS08210 or U33_RS11095.
- L-alanyl-L-glutamate + Water <=> L-alanine + L-glutamate in the cytosol. Hydrolysis of L-alanyl-L-glutamate (EC 3.4.11.23), encoded by U33_RS13320 or U33_RS08210 or U33_RS11095.
- L-alanylglycine + Water <=> L-alanine + Glycine in the cytosol. Hydrolysis of L-alanylglycine (EC 3.4.11.23), encoded by U33_RS13320 or U33_RS08210 or U33_RS11095.
- L-alanyl-L-histidine + Water <=> L-alanine + L-histidine in the cytosol. Hydrolysis of L-alanyl-L-histidine (EC 3.4.11.23), encoded by U33_RS13320 or U33_RS08210 or U33_RS11095.
- L-alanyl-L-leucine + Water <=> L-alanine + L-leucine in the cytosol. Hydrolysis of L-alanyl-L-leucine (EC 3.4.11.23), encoded by U33_RS13320 or U33_RS08210 or U33_RS11095.
- L-alanyl-L-threonine + Water <=> L-alanine + L-threonine in the cytosol. Hydrolysis of L-alanyl-L-threonine (EC 3.4.11.23), encoded by U33_RS13320 or U33_RS08210 or U33_RS11095.
- Water + L-methionyl-L-alanine <=> L-alanine + L-methionine in the cytosol. Hydrolysis of L-methionyl-L-alanine (EC 3.4.11.23), encoded by U33_RS13320 or U33_RS08210 or U33_RS11095.
- Glycyl-L-methionine + Water <=> Glycine + L-methionine in the cytosol. Hydrolysis of Glycyl-L-methionine (EC 3.4.11.23), encoded by U33_RS13320 or U33_RS08210 or U33_RS11095.
- Glycyl-L-asparagine + Water <=> L-asparagine + Glycine in the cytosol. Hydrolysis of Glycyl-L-asparagine (EC 3.4.11.23), encoded by U33_RS13320 or U33_RS08210 or U33_RS11095.
- Glycyl-L-aspartate + Water <=> L-aspartate + Glycine in the cytosol. Hydrolysis of Glycyl-L-aspartate (EC 3.4.11.23), encoded by U33_RS13320 or U33_RS08210 or U33_RS11095.
- Glycyl-L-glutamine + Water <=> L-glutamine + Glycine in the cytosol. Hydrolysis of Glycyl-L-glutamine (EC 3.4.11.23), encoded by U33_RS13320 or U33_RS08210 or U33_RS11095.
- Glycyl-L-glutamate + Water <=> L-glutamate + Glycine in the cytosol. Hydrolysis of Glycyl-L-glutamate (EC 3.4.11.23), encoded by U33_RS13320 or U33_RS08210 or U33_RS11095.
- Glycylleucine + Water <=> Glycine + L-leucine in the cytosol. Hydrolysis of Glycylleucine (EC 3.4.11.2), encoded by U33_RS13320 or U33_RS08210 or U33_RS11095.
- Glycylphenylalanine + Water <=> Glycine + L-phenylalanine in the cytosol. Hydrolysis of Glycylphenylalanine (EC 3.4.11.2), encoded by U33_RS13320 or U33_RS08210 or U33_RS11095.
- Glycylproline + Water <=> Glycine + L-proline in the cytosol. Hydrolysis of Prolylglycine (EC 3.4.13.18), encoded by U33_RS13320 or U33_RS08210 or U33_RS11095.
- Glycyl-L-tyrosine + Water <=> Glycine + L-tyrosine in the cytosol. Hydrolysis of Glycyl-L-tyrosine (EC 3.4.11.23), encoded by U33_RS13320 or U33_RS08210 or U33_RS11095.
- Gly-Cys + Water => L-cysteine + Glycine in the cytosol. Gly-Cys aminopeptidase, encoded by U33_RS13320 or U33_RS08210 or U33_RS11095.